Organism: Rhizobium leguminosarum bv. trifolii WSM2304
Category: Metabolite Pathway / Metabolic
Propagated by homology from SMP0001898

## Summary
Cobinamide is incorporated from the extracellular space through a transport system into the cytosol. Once inside the cytosol, cobinamide interacts with ATP through a cobinamide adenosyl transferase resulting in the release of a triphosphate and an adenosylcobinamide. The latter compound is then phosphorylated through an ATP-dependent cobinamide kinase resulting in the release of ADP, a hydrogen ion and adenosyl-cobinamide phosphate. This last compound then interacts with GTP and a hydrogen ion through a cobinamide-P guanylyltransferase resulting in the release of a pyrophosphate and an adenosylcobinamide-GDP. A dimethylbenzimidazole interacts with a nicotinate D-ribonucleotide through a nicotinate-nucleotide dimethylbenzumidazole phosphoribosyltransferase resulting in the release of a nicotinate, a hydrogen ion and an alpha-ribazole 5' phosphate. The adenosylcobinamide-GDP and the alpha-ribazole 5' phosphate interact together through a cobalamin 5' phosphate synthase resulting in the release of a hydrogen ion, a GMP and Adenosylcobalamin 5'-phosphate. The latter compound then interacts with a water molecule through an adenosylcbalamin 5' phosphate phosphatase resulting in the release of a phosphate and a coenzyme B12. Likewise a cobalamin molecule can interact with ATP through a cobalamin adenosyltransferase resulting in the release of a triphosphate and a coenzyme B12

Pathway: Adenosylcobalamin Salvage from Cobinamide (SMP0465814)